A KEGG organism pathway
Organism: Streptococcus iniae ISET0901 (Prokaryotes > Bacteria > Bacilli > Streptococcus)
The steps and any description are KEGG's general ones. This genome's genes are matched to them by orthology.

## Interactions and regulation (reference wiring, genes placed by orthology)
* DQ08_09270 [agrC]/DQ08_09265 [agrC] activates DQ08_09260 [agrA] by phosphorylation.
* DQ08_09260 [agrA] induces expression of DQ08_09260 [agrA] and DQ08_09270 [agrC]/DQ08_09265 [agrC].
* DQ08_00335 [comR] induces expression of DQ08_07635 [comX1_2].
* DQ08_07780 [luxS] is linked to R-THMF (relation type not given).

## Genes
* DQ08_07780: S-ribosylhomocysteinase [K07173; EC 4.4.1.21]
* DQ08_01300: anthranilate synthase subunit II [K01658; EC 4.1.3.27]
* DQ08_07205: branched-chain amino acid ABC transporter substrate-binding protein [K01999]
* DQ08_07200: ABC transporter permease [K01997]
* DQ08_07195: branched-chain amino acid ABC transporter permease [K01998]
* DQ08_07190: branched-chain amino acid ABC transporter ATP-binding protein [K01995]
* DQ08_07185: amino acid ABC transporter ATPase [K01996]
* DQ08_03370: long-chain fatty acid--CoA ligase [K01897; EC 6.2.1.3]
* DQ08_09270: histidine kinase [K07706; EC 2.7.13.3]
* DQ08_09265: histidine kinase [K07706; EC 2.7.13.3]
* DQ08_09260: accessory gene regulator AgrA [K07707]
* DQ08_04465: transcriptional regulator [K14983]
* DQ08_08975: ABC transporter substrate-binding protein [K15580]
* DQ08_02090: peptide ABC transporter ATP-binding protein [K15580]
* DQ08_06360: ABC transporter substrate-binding protein [K15580]
* DQ08_08970: peptide ABC transporter permease [K15581]
* DQ08_02095: peptide ABC transporter permease [K15581]
* DQ08_08965: peptide ABC transporter permease [K15582]
* DQ08_02100: peptide ABC transporter permease [K15582]
* DQ08_08960: peptide ABC transporter ATP-binding protein [K15583]
* DQ08_08955: peptide ABC transporter substrate-binding protein [K10823]
* DQ08_02110: peptide ABC transporter ATP-binding protein [K10823]
* DQ08_00335: Cro/Cl family transcriptional regulator [K20342]
* DQ08_07635: competence protein ComX [K12296]
* DQ08_06825: transcriptional regulator [K20373]
* DQ08_01205: MutR family transcriptional regulator [K20373]
* DQ08_00280: tagatose-bisphosphate aldolase [K01635; EC 4.1.2.40]
* DQ08_09240: membrane protein [K03217]
* DQ08_07420: membrane protein [K03217]
* secE (DQ08_09680): preprotein translocase subunit SecE [K03073]
* DQ08_06800: preprotein translocase subunit SecG [K03075]
* DQ08_00485: preprotein translocase subunit SecY [K03076]
* DQ08_02260: accessory secretory protein SecY [K03076]
* yajC (DQ08_01435): preprotein translocase subunit YajC [K03210]
* DQ08_02280: preprotein translocase subunit SecA [K03070; EC 7.4.2.8]
* DQ08_08455: preprotein translocase subunit SecA [K03070; EC 7.4.2.8]
* DQ08_06555: cell division protein FtsY [K03110]
* DQ08_04795: signal recognition particle [K03106; EC 3.6.5.4]
* DQ08_01285: histidine kinase [K20487; EC 2.7.13.3]
* DQ08_01265: lantibiotic ABC transporter ATP-binding protein [K20490]
* DQ08_01270: lantibiotic ABC transporter permease [K20491]
* DQ08_01275: hypothetical protein [K20492]

The pathway described above: Quorum sensing - Streptococcus iniae ISET0901
KEGG pathway siq02024
Class: Cellular Processes > Cellular community - prokaryotes
